One subsystem of KBase model GCF_000006985.1, a genome-scale metabolic model of Chlorobaculum tepidum TLS: 13 reactions and 15 genes.
The model file names no subsystems; reactions are grouped by the subsystem or pathway that their identifiers have in BiGG, VMH, KEGG or MetaCyc, so a group may be only a fragment of its pathway.

1. L-Aspartic acid:oxygen oxidoreductase (deaminating), EC 1.4.3.16, 1.4.3.2
   H2O + O2 + L-Aspartate → NH3 + H2O2 + Oxaloacetate  (cytosol)
   Genes: CT0561

2. L-Aspartate:2-oxoglutarate aminotransferase, EC 2.6.1.1
   2-Oxoglutarate + L-Aspartate ⇌ L-Glutamate + Oxaloacetate  (cytosol)
   Genes: CT0966 and CT1381 and CT1242

3. L-glutamine:D-fructose-6-phosphate isomerase (deaminating), EC 2.6.1.16
   L-Glutamine + D-fructose-6-phosphate ⇌ L-Glutamate + D-Glucosamine phosphate  (cytosol)
   Genes: CT0130

4. L-Glutamate:NAD+ oxidoreductase (deaminating), EC 1.4.1.2, 1.4.1.3, 1.4.1.4
   H2O + NAD + L-Glutamate ⇌ NADH + NH3 + 2-Oxoglutarate + H+  (cytosol)
   Genes: CT2023

5. L-Glutamate:NADP+ oxidoreductase (deaminating), EC 1.4.1.3, 1.4.1.4
   H2O + NADP + L-Glutamate ⇌ NADPH + NH3 + 2-Oxoglutarate + H+  (cytosol)
   Genes: CT2023

6. L-Glutamate:NADP+ oxidoreductase (transaminating), EC 1.4.1.13
   NADP + 2 L-Glutamate ⇌ NADPH + 2-Oxoglutarate + L-Glutamine + H+  (cytosol)
   Genes: CT0402 and CT0401

7. L-Glutamine amidohydrolase, EC 3.5.1.2, 3.5.1.38, 6.3.5.4
   H2O + L-Glutamine → NH3 + L-Glutamate  (cytosol)
   Genes: CT1494

8. L-Glutamate:ammonia ligase (ADP-forming), EC 6.3.1.2
   ATP + NH3 + L-Glutamate → ADP + Phosphate + L-Glutamine + H+  (cytosol)
   Genes: CT1411

9. Succinate-semialdehyde:NAD+ oxidoreductase, EC 1.2.1.16, 1.2.1.24
   H2O + NAD + 4-Oxobutanoate → NADH + Succinate + 2 H+  (cytosol)
   Genes: CT1573

10. L-Alanine:NAD+ oxidoreductase (deaminating), EC 1.4.1.1
   H2O + NAD + L-Alanine ⇌ NADH + NH3 + Pyruvate + H+  (cytosol)
   Genes: CT0650 and CT0706

11. L-Citrulline:L-aspartate ligase (AMP-forming), EC 6.3.4.5
   ATP + L-Aspartate + Citrulline ⇌ PPi + AMP + 2 H+ + L-Argininosuccinate  (cytosol)
   Genes: CT1114

12. 2-(Nomega-L-arginino)succinate arginine-lyase (fumarate-forming), EC 4.3.2.1
   L-Argininosuccinate ⇌ L-Arginine + Fumarate  (cytosol)
   Genes: CT1055

13. L-Aspartate:ammonia ligase (AMP-forming), EC 6.3.1.1, 6.3.5.4
   ATP + NH3 + L-Aspartate → PPi + AMP + 2 H+ + L-Asparagine  (cytosol)

Genes: CT0561, CT1055, CT0130, CT2023, CT1573, CT1411, CT1494, CT0650, CT0706, CT0966, CT1381, CT1242, CT1114, CT0402, CT0401

Subsystem: Alanine, aspartate and glutamate metabolism